One subsystem of Path2Models BMID000000141853, a genome-scale metabolic model of Salmonella enterica subsp. enterica serovar Typhimurium str. T000240: 10 reactions and 16 genes.
The model assigns no subsystems; reactions are grouped by the KEGG pathway of their KEGG reaction, so a group may be only a fragment of its pathway. Arrows are two-way because the pipeline did not curate directions.

- (6R)-5,10-methylenetetrahydrofolate + H2O + glycine <-> L-serine + (6S)-5,6,7,8-tetrahydrofolate in the intracellular. 5,10-Methylenetetrahydrofolate:glycine hydroxymethyltransferase (EC 2.1.2.1), encoded by STMDT12_C25750 or STMDT12_C31080 or MetaCyc_GH9O_373_MONOMER or MetaCyc_GH9O_2587_MONOMER.
- H2O + gamma-Glutamyl-beta-cyanoalanine <-> H(+) + 3-cyano-L-alaninate + L-glutamate in the intracellular. (5-Glutamyl)-peptide:amino-acid 5-glutamyltransferase (EC 2.3.2.2), encoded by STMDT12_C36060.
- H2O + gamma-glutamyl-beta-aminopropiononitrile <-> β-aminopropionitrile + L-glutamate in the intracellular. gamma-Glutamyl-beta-aminopropiononitrile amidohydrolase (EC 2.3.2.2), encoded by STMDT12_C36060.
- H2O + linamarin <-> beta-D-glucose + 2-hydroxy-2-methylpropanenitrile in the intracellular. RXN-5341.c (EC 3.2.1.21), encoded by STMDT12_C21880.
- beta-D-glucose + (2R)-2-hydroxy-2-methylbutanenitrile <-> lotaustralin + H2O in the intracellular. RXN-9674.c (EC 3.2.1.21), encoded by STMDT12_C21880.
- H2O + dhurrin <-> beta-D-glucose + (S)-4-hydroxymandelonitrile in the intracellular. RXN-9588.c (EC 3.2.1.-, 3.2.1.21), encoded by STMDT12_C21880.
- H2O + (R)-amygdalin <-> (R)-prunasin + D-glucopyranose in the intracellular. amygdalin beta-glucosidase (EC 3.2.1.117, 3.2.1.21), encoded by STMDT12_C21880.
- H2O + (R)-prunasin <-> mandelonitrile + D-glucopyranose in the intracellular. (R)-Prunasin beta-D-glucohydrolase (EC 3.2.1.118, 3.2.1.21), encoded by STMDT12_C21880.
- H(+) + diphosphate(3-) + AMP + L-asparagine zwitterion <-> NH4(+) + ATP + L-aspartate(1-) in the intracellular. L-aspartate:ammonia ligase (AMP-forming) (EC 6.3.1.1, 6.3.5.4), encoded by STMDT12_C40390 or STMDT12_C07360 or STMDT12_C13110 or STMDT12_C31590 or STMDT12_C36520 or MetaCyc_GH9O_2859_MONOMER or MetaCyc_GH9O_4811_MONOMER.
- NH4(+) + L-aspartate(1-) <-> L-asparagine zwitterion + H2O in the intracellular. L-Asparagine amidohydrolase (EC 3.5.1.1, 3.5.1.38, 3.5.5.4), encoded by STMDT12_C13110 or STMDT12_C31590 or STMDT12_C36520 or STMDT12_C07360 or STMDT12_C40390 or MetaCyc_GH9O_2047_MONOMER or MetaCyc_GH9O_2647_MONOMER or MetaCyc_GH9O_3861_MONOMER.

Genes: STMDT12_C40390, STMDT12_C07360, STMDT12_C13110, STMDT12_C31590, STMDT12_C36520, MetaCyc_GH9O_2859_MONOMER, MetaCyc_GH9O_4811_MONOMER, MetaCyc_GH9O_2047_MONOMER, MetaCyc_GH9O_2647_MONOMER, MetaCyc_GH9O_3861_MONOMER, STMDT12_C25750, STMDT12_C31080, MetaCyc_GH9O_373_MONOMER, MetaCyc_GH9O_2587_MONOMER, STMDT12_C36060, STMDT12_C21880

Subsystem: Cyanoamino acid metabolism